# Microbial metabolism in diverse environments - Serratia marcescens WW4 (part 3 of 3)
KEGG pathway smw01120
Organism: Serratia marcescens WW4 (Prokaryotes > Bacteria > Enterobacteria > Serratia)
Projected from a reference pathway through KEGG orthologs, so not all of it need apply to this organism.

## Further reactions
- Ethanol <=> Acetaldehyde. Ethanol + NAD+ <=> Acetaldehyde + NADH + H+ (R00754, EC 1.1.1.1). Catalysed by S-(hydroxymethyl)glutathione dehydrogenase / alcohol dehydrogenase: frmA; acetaldehyde dehydrogenase / alcohol dehydrogenase: adhE; alcohol dehydrogenase, propanol-preferring: adhP (SMWW4_v1c23960); alcohol / (R,R)-butanediol / aldehyde dehydrogenase: ybdR.
- D-Fructose 1-phosphate <=> Glycerone phosphate. D-Fructose 1-phosphate <=> Glycerone phosphate + D-Glyceraldehyde (R02568, EC 4.1.2.13). Catalysed by fructose-bisphosphate aldolase, class II: fbaA; fructose-bisphosphate aldolase, class I: fbaB.
- D-Glucose 1-phosphate <=> alpha-D-Glucose. D-Glucose 1-phosphate + H2O <=> alpha-D-Glucose + Orthophosphate (R00947, EC 3.1.3.10). Catalysed by glucose-1-phosphatase: agp (SMWW4_v1c32120); glucose-1-phosphatase: yihX (SMWW4_v1c47960).
- alpha-D-Glucose <=> beta-D-Glucose (R01602, EC 5.1.3.3). Catalysed by aldose 1-epimerase: galM (SMWW4_v1c12560).
- beta-D-Glucose <=> beta-D-Glucose 6-phosphate. ATP + beta-D-Glucose <=> ADP + beta-D-Glucose 6-phosphate (R01600, EC 2.7.1.2). Catalysed by glucokinase: glk (SMWW4_v1c35280).
- alpha-D-Glucose <=> alpha-D-Glucose 6-phosphate. ATP + alpha-D-Glucose <=> ADP + alpha-D-Glucose 6-phosphate (R01786, EC 2.7.1.2). Catalysed by glucokinase: glk.
- D-Glucose 1-phosphate <=> alpha-D-Glucose 6-phosphate (R00959, EC 5.4.2.2). Catalysed by phosphoglucomutase: pgm (SMWW4_v1c12060).
- Butanal <=> Butanoyl-CoA. Butanal + CoA + NAD+ <=> Butanoyl-CoA + NADH + H+ (R01172, EC 1.2.1.10). Catalysed by acetaldehyde dehydrogenase / alcohol dehydrogenase: adhE.
- Butanoyl-CoA <=> Crotonoyl-CoA. Butanoyl-CoA + NAD+ <=> Crotonoyl-CoA + NADH + H+ (R01171, EC 1.3.1.44). Catalysed by enoyl-[acyl-carrier protein] reductase / trans-2-enoyl-CoA reductase (NAD+): SMWW4_v1c19670.
- myo-Inositol <=> 2,4,6/3,5-Pentahydroxycyclohexanone. myo-Inositol + NAD+ <=> 2,4,6/3,5-Pentahydroxycyclohexanone + NADH + H+ (R01183, EC 1.1.1.18). Catalysed by myo-inositol 2-dehydrogenase / D-chiro-inositol 1-dehydrogenase: SMWW4_v1c46090.
- 2,4,6/3,5-Pentahydroxycyclohexanone <=> 3D-3,5/4-Trihydroxycyclohexane-1,2-dione. 2,4,6/3,5-Pentahydroxycyclohexanone <=> 3D-3,5/4-Trihydroxycyclohexane-1,2-dione + H2O (R02782, EC 4.2.1.44). Catalysed by inosose dehydratase: SMWW4_v1c20740, SMWW4_v1c46070.
- 3D-3,5/4-Trihydroxycyclohexane-1,2-dione <=> 5-Deoxy-D-glucuronate. 3D-3,5/4-Trihydroxycyclohexane-1,2-dione + H2O <=> 5-Deoxy-D-glucuronate (R08603, EC 3.7.1.22). Catalysed by 3D-(3,5/4)-trihydroxycyclohexane-1,2-dione acylhydrolase (decyclizing): SMWW4_v1c46100.
- 5-Deoxy-D-glucuronate <=> 2-Deoxy-5-keto-D-gluconic acid (R08503, EC 5.3.1.30). Catalysed by 5-deoxy-glucuronate isomerase: SMWW4_v1c46150.
- 2-Deoxy-5-keto-D-gluconic acid <=> 2-Deoxy-5-keto-D-gluconic acid 6-phosphate. 2-Deoxy-5-keto-D-gluconic acid + ATP <=> 2-Deoxy-5-keto-D-gluconic acid 6-phosphate + ADP (R05661, EC 2.7.1.92). Catalysed by 5-dehydro-2-deoxygluconokinase: SMWW4_v1c46110.
- Benzoyl phosphate <=> Benzoate. Benzoyl phosphate + H2O <=> Benzoate + Orthophosphate (R01421, EC 3.6.1.7). Catalysed by acylphosphatase: yccX (SMWW4_v1c17470).
- D-Glucuronate <=> D-Fructuronate (R01482, EC 5.3.1.12). Catalysed by glucuronate isomerase: uxaC.
- Pyridoxamine <=> Pyridoxal. Pyridoxamine + H2O + Oxygen <=> Pyridoxal + Ammonia + Hydrogen peroxide (R01710, EC 1.4.3.5). Catalysed by pyridoxamine 5'-phosphate oxidase: pdxH (SMWW4_v1c22470).
- Pyridoxine <=> Pyridoxal. Pyridoxine + Oxygen <=> Pyridoxal + Hydrogen peroxide (R01711, EC 1.4.3.5). Catalysed by pyridoxamine 5'-phosphate oxidase: pdxH.
- L-Homoserine <=> O-Phospho-L-homoserine. ATP + L-Homoserine <=> ADP + O-Phospho-L-homoserine (R01771, EC 2.7.1.39). Catalysed by homoserine kinase: thrB (SMWW4_v1c06760).
- O-Phospho-L-homoserine <=> L-Threonine. O-Phospho-L-homoserine + H2O <=> L-Threonine + Orthophosphate (R01466, EC 4.2.3.1). Catalysed by threonine synthase: thrC (SMWW4_v1c06770).
- L-Threonine <=> Glycine. L-Threonine <=> Glycine + Acetaldehyde (R00751, EC 4.1.2.48). Catalysed by threonine aldolase: ltaE (SMWW4_v1c16600).
- L-Homoserine <=> L-Aspartate 4-semialdehyde. L-Homoserine + NAD+ <=> L-Aspartate 4-semialdehyde + NADH + H+ (R01773, EC 1.1.1.3). Catalysed by bifunctional aspartokinase / homoserine dehydrogenase 1: thrA; bifunctional aspartokinase / homoserine dehydrogenase 2: metL.
- L-Homoserine <=> L-Aspartate 4-semialdehyde. L-Homoserine + NADP+ <=> L-Aspartate 4-semialdehyde + NADPH + H+ (R01775, EC 1.1.1.3). Catalysed by bifunctional aspartokinase / homoserine dehydrogenase 1: thrA; bifunctional aspartokinase / homoserine dehydrogenase 2: metL.
- L-Homoserine <=> O-Succinyl-L-homoserine. Succinyl-CoA + L-Homoserine <=> CoA + O-Succinyl-L-homoserine (R01777, EC 2.3.1.46). Catalysed by homoserine O-succinyltransferase/O-acetyltransferase: metA (SMWW4_v1c44670).
- 2,4-Diketo-3-deoxy-L-fuconate <=> (S)-Lactate. 2,4-Diketo-3-deoxy-L-fuconate + H2O <=> (S)-Lactate + Pyruvate (R10691, EC 3.7.1.26). Catalysed by 2,4-didehydro-3-deoxy-L-rhamnonate hydrolase: SMWW4_v1c05950.
- D-Mannonate <=> D-Fructuronate. D-Mannonate + NAD+ <=> D-Fructuronate + NADH + H+ (R02454, EC 1.1.1.57). Catalysed by fructuronate reductase: yeiQ (SMWW4_v1c33370), ydfI (SMWW4_v1c36770).
- Trimethylamine N-oxide <=> Trimethylamine. Trimethylamine + 2 Ferricytochrome c + H2O <=> Trimethylamine N-oxide + 2 Ferrocytochrome c + 2 H+ (R02560, EC 1.7.2.3). Catalysed by trimethylamine-N-oxide reductase (cytochrome c): SMWW4_v1c33320.
- 4-Hydroxyphenylacetate <=> 3,4-Dihydroxyphenylacetate. 4-Hydroxyphenylacetate + Oxygen + NADH + H+ <=> 3,4-Dihydroxyphenylacetate + NAD+ + H2O (R02698, EC 1.14.14.9). Catalysed by 4-hydroxyphenylacetate 3-monooxygenase: SMWW4_v1c05900; flavin reductase (NADH): rutF (SMWW4_v1c05910).
- N-Succinyl-LL-2,6-diaminoheptanedioate <=> LL-2,6-Diaminoheptanedioate. N-Succinyl-LL-2,6-diaminoheptanedioate + H2O <=> Succinate + LL-2,6-Diaminoheptanedioate (R02734, EC 3.5.1.18). Catalysed by succinyl-diaminopimelate desuccinylase: dapE (SMWW4_v1c36120).
- LL-2,6-Diaminoheptanedioate <=> meso-2,6-Diaminoheptanedioate (R02735, EC 5.1.1.7). Catalysed by diaminopimelate epimerase: dapF (SMWW4_v1c01910), SMWW4_v1c13710.
- meso-2,6-Diaminoheptanedioate <=> L-Lysine. meso-2,6-Diaminoheptanedioate <=> L-Lysine + CO2 (R00451, EC 4.1.1.20). Catalysed by diaminopimelate decarboxylase: lysA (SMWW4_v1c39560).
- Oxamate + Carbamoyl phosphate <=> Oxalureate. Carbamoyl phosphate + Oxamate <=> Orthophosphate + Oxalureate (R02937, EC 2.1.3.5). Catalysed by oxamate carbamoyltransferase subunit AllF: fdrA (SMWW4_v1c11200).
- D-Fructose <=> D-Fructose 1-phosphate. Protein N(pi)-phospho-L-histidine + D-Fructose <=> Protein histidine + D-Fructose 1-phosphate (R03232, EC 2.7.1.202). Catalysed by fructose PTS system EIIBC or EIIC component: fruA (SMWW4_v1c33270).
- 2-Carboxy-2,5-dihydro-5-oxofuran-2-acetate <=> 2-Oxo-2,3-dihydrofuran-5-acetate. 2-Carboxy-2,5-dihydro-5-oxofuran-2-acetate <=> 2-Oxo-2,3-dihydrofuran-5-acetate + CO2 (R03470, EC 4.1.1.44). Catalysed by 4-carboxymuconolactone decarboxylase: SMWW4_v1c14380.
- D-Allose <=> D-Allose 6-phosphate. ATP + D-Allose <=> ADP + D-Allose 6-phosphate (R03576, EC 2.7.1.55). Catalysed by allose kinase: alsK (SMWW4_v1c40110).
- D-Allose 6-phosphate <=> D-Allulose 6-phosphate (R09030, EC 5.3.1.6). Catalysed by ribose 5-phosphate isomerase B: rpiB.
- D-Allulose 6-phosphate <=> D-Fructose 6-phosphate (R09031, EC 5.1.3.-). Catalysed by D-allulose-6-phosphate 3-epimerase: alsE (SMWW4_v1c40120).
- 7-Methyl-3-oxo-6-octenoyl-CoA <=> 5-Methylhex-4-enoyl-CoA + Acetyl-CoA. 7-Methyl-3-oxo-6-octenoyl-CoA + CoA <=> 5-Methylhex-4-enoyl-CoA + Acetyl-CoA (R08091, EC 2.3.1.16). Catalysed by acetyl-CoA acyltransferase: fadA, fadI.
- (2E)-5-Methylhexa-2,4-dienoyl-CoA <=> 3-Hydroxy-5-methylhex-4-enoyl-CoA. (2E)-5-Methylhexa-2,4-dienoyl-CoA + H2O <=> 3-Hydroxy-5-methylhex-4-enoyl-CoA (R08093, EC 4.2.1.17). Catalysed by enoyl-CoA hydratase: paaF; 3-hydroxyacyl-CoA dehydrogenase / enoyl-CoA hydratase / 3-hydroxybutyryl-CoA epimerase: fadJ; 3-hydroxyacyl-CoA dehydrogenase / enoyl-CoA hydratase / 3-hydroxybutyryl-CoA epimerase / enoyl-CoA isomerase: fadB.
- 3-Hydroxy-5-methylhex-4-enoyl-CoA <=> 5-Methyl-3-oxo-4-hexenoyl-CoA. 3-Hydroxy-5-methylhex-4-enoyl-CoA + NAD+ <=> 5-Methyl-3-oxo-4-hexenoyl-CoA + NADH + H+ (R08094, EC 1.1.1.35). Catalysed by 3-hydroxyacyl-CoA dehydrogenase / enoyl-CoA hydratase / 3-hydroxybutyryl-CoA epimerase: fadJ; 3-hydroxyacyl-CoA dehydrogenase / enoyl-CoA hydratase / 3-hydroxybutyryl-CoA epimerase / enoyl-CoA isomerase: fadB.
- 5-Methyl-3-oxo-4-hexenoyl-CoA <=> 3-Methylcrotonyl-CoA. 5-Methyl-3-oxo-4-hexenoyl-CoA + CoA <=> 3-Methylcrotonyl-CoA + Acetyl-CoA (R08095, EC 2.3.1.16). Catalysed by acetyl-CoA acyltransferase: fadA, fadI.
- 2-Aminoethylphosphonate <=> Phosphonoacetaldehyde. 2-Aminoethylphosphonate + Pyruvate <=> Phosphonoacetaldehyde + L-Alanine (R04152, EC 2.6.1.37). Catalysed by 2-aminoethylphosphonate-pyruvate transaminase: phnW (SMWW4_v1c21470).
- O-Phospho-L-serine <=> 3-Phosphonooxypyruvate. O-Phospho-L-serine + 2-Oxoglutarate <=> 3-Phosphonooxypyruvate + L-Glutamate (R04173, EC 2.6.1.52). Catalysed by phosphoserine aminotransferase: serC (SMWW4_v1c16890).
- 2,3,4,5-Tetrahydrodipicolinate <=> (2S,4S)-4-Hydroxy-2,3,4,5-tetrahydrodipicolinate. 2,3,4,5-Tetrahydrodipicolinate + NAD+ + H2O <=> (2S,4S)-4-Hydroxy-2,3,4,5-tetrahydrodipicolinate + NADH + H+ (R04198, EC 1.17.1.8). Catalysed by 4-hydroxy-tetrahydrodipicolinate reductase: dapB (SMWW4_v1c06980).
- 2,3,4,5-Tetrahydrodipicolinate <=> (2S,4S)-4-Hydroxy-2,3,4,5-tetrahydrodipicolinate. 2,3,4,5-Tetrahydrodipicolinate + NADP+ + H2O <=> (2S,4S)-4-Hydroxy-2,3,4,5-tetrahydrodipicolinate + NADPH + H+ (R04199, EC 1.17.1.8). Catalysed by 4-hydroxy-tetrahydrodipicolinate reductase: dapB.
- 3-Chloro-cis,cis-muconate <=> Protoanemonin. 3-Chloro-cis,cis-muconate <=> Protoanemonin + Hydrochloric acid + CO2 (R05390, EC 5.5.1.1). Catalysed by muconate cycloisomerase: SMWW4_v1c30540.
- Protoanemonin <=> cis-Acetylacrylate. Protoanemonin + H2O <=> cis-Acetylacrylate (R05510, EC 3.1.1.45). Catalysed by carboxymethylenebutenolidase: ysgA (SMWW4_v1c02450).
- 2,3,4,5-Tetrahydrodipicolinate <=> N-Succinyl-2-L-amino-6-oxoheptanedioate. Succinyl-CoA + 2,3,4,5-Tetrahydrodipicolinate + H2O <=> CoA + N-Succinyl-2-L-amino-6-oxoheptanedioate (R04365, EC 2.3.1.117). Catalysed by 2,3,4,5-tetrahydropyridine-2,6-dicarboxylate N-succinyltransferase: dapD (SMWW4_v1c39120).
- N-Succinyl-LL-2,6-diaminoheptanedioate <=> N-Succinyl-2-L-amino-6-oxoheptanedioate. N-Succinyl-LL-2,6-diaminoheptanedioate + 2-Oxoglutarate <=> N-Succinyl-2-L-amino-6-oxoheptanedioate + L-Glutamate (R04475, EC 2.6.1.17). Catalysed by acetylornithine/N-succinyldiaminopimelate aminotransferase: argD (SMWW4_v1c45370).
- cis-4-Carboxymethylenebut-2-en-4-olide <=> 2-Maleylacetate. cis-4-Carboxymethylenebut-2-en-4-olide + H2O <=> 2-Maleylacetate (R03893, EC 3.1.1.45). Catalysed by carboxymethylenebutenolidase: ysgA.
- 4-Methylmuconolactone <=> 3-Methyl-cis,cis-hexadienedioate (R05300, EC 5.5.1.1). Catalysed by muconate cycloisomerase: SMWW4_v1c30540.
- trans-3-Chloro-2-propene-1-ol <=> trans-3-Chloroallyl aldehyde. trans-3-Chloro-2-propene-1-ol + NAD+ <=> trans-3-Chloroallyl aldehyde + NADH + H+ (R05233, EC 1.1.1.1). Catalysed by S-(hydroxymethyl)glutathione dehydrogenase / alcohol dehydrogenase: frmA; acetaldehyde dehydrogenase / alcohol dehydrogenase: adhE; alcohol dehydrogenase, propanol-preferring: adhP.
- cis-3-Chloro-2-propene-1-ol <=> cis-3-Chloroallyl aldehyde. cis-3-Chloro-2-propene-1-ol + NAD+ <=> cis-3-Chloroallyl aldehyde + NADH + H+ (R05234, EC 1.1.1.1). Catalysed by S-(hydroxymethyl)glutathione dehydrogenase / alcohol dehydrogenase: frmA; acetaldehyde dehydrogenase / alcohol dehydrogenase: adhE; alcohol dehydrogenase, propanol-preferring: adhP.
- Phenylacetaldehyde <=> Phenylacetic acid. Phenylacetaldehyde + NAD+ + H2O <=> Phenylacetic acid + NADH + H+ (R02536, EC 1.2.1.39). Catalysed by phenylacetaldehyde dehydrogenase: feaB (SMWW4_v1c09410).
- Benzoylacetyl-CoA <=> Benzoyl-CoA. Benzoylacetyl-CoA + CoA <=> Benzoyl-CoA + Acetyl-CoA (R05506, EC 2.3.1.16). Catalysed by acetyl-CoA acyltransferase: fadA, fadI.
- Phenylpropanoate <=> cis-3-(Carboxy-ethyl)-3,5-cyclo-hexadiene-1,2-diol. Phenylpropanoate + Oxygen + NADH + H+ <=> cis-3-(Carboxy-ethyl)-3,5-cyclo-hexadiene-1,2-diol + NAD+ (R06782, EC 1.14.12.19). Catalysed by 3-phenylpropionate/trans-cinnamate dioxygenase ferredoxin reductase component: hcaD.
- 4-Chlorocatechol <=> 3-Chloro-cis,cis-muconate. 4-Chlorocatechol + Oxygen <=> 3-Chloro-cis,cis-muconate (R04258, EC 1.13.11.1). Catalysed by catechol 1,2-dioxygenase: catA.
- cis-2-Chloro-4-carboxymethylenebut-2-en-1,4-olide <=> 2-Chloromaleylacetate. cis-2-Chloro-4-carboxymethylenebut-2-en-1,4-olide + H2O <=> 2-Chloromaleylacetate (R05511, EC 3.1.1.45). Catalysed by carboxymethylenebutenolidase: ysgA.
- trans-4-Carboxymethylenebut-2-en-4-olide <=> 2-Maleylacetate. trans-4-Carboxymethylenebut-2-en-4-olide + H2O <=> 2-Maleylacetate (R06838, EC 3.1.1.45). Catalysed by carboxymethylenebutenolidase: ysgA.
- Urea-1-carboxylate <=> CO2. Urea-1-carboxylate + H2O <=> 2 CO2 + 2 Ammonia (R00005, EC 3.5.1.54). Catalysed by allophanate hydrolase: SMWW4_v1c13900.
- D-Mannonate <=> 2-Dehydro-3-deoxy-D-gluconate. D-Mannonate <=> 2-Dehydro-3-deoxy-D-gluconate + H2O (R05606, EC 4.2.1.8). Catalysed by mannonate dehydratase: uxuA (SMWW4_v1c33360); mannonate dehydratase: rspA (SMWW4_v1c36740).
- N-Cyclohexylformamide <=> Cyclohexyl isocyanide. N-Cyclohexylformamide <=> Cyclohexyl isocyanide + H2O (R05771, EC 4.2.1.103). Catalysed by cyclohexyl-isocyanide hydratase: SMWW4_v1c13220.
- 2,5-Dichloro-carboxymethylenebut-2-en-4-olide <=> 2,5-Dichloro-4-oxohex-2-enedioate. 2,5-Dichloro-carboxymethylenebut-2-en-4-olide + H2O <=> 2,5-Dichloro-4-oxohex-2-enedioate (R06835, EC 3.1.1.45). Catalysed by carboxymethylenebutenolidase: ysgA.
- 1-Hydroxymethylnaphthalene <=> 1-Naphthaldehyde. 1-Hydroxymethylnaphthalene + NAD+ <=> 1-Naphthaldehyde + NADH + H+ (R06917, EC 1.1.1.1). Catalysed by S-(hydroxymethyl)glutathione dehydrogenase / alcohol dehydrogenase: frmA; acetaldehyde dehydrogenase / alcohol dehydrogenase: adhE; alcohol dehydrogenase, propanol-preferring: adhP.
- (2-Naphthyl)methanol <=> 2-Naphthaldehyde. (2-Naphthyl)methanol + NAD+ <=> 2-Naphthaldehyde + NADH + H+ (R06927, EC 1.1.1.1). Catalysed by S-(hydroxymethyl)glutathione dehydrogenase / alcohol dehydrogenase: frmA; acetaldehyde dehydrogenase / alcohol dehydrogenase: adhE; alcohol dehydrogenase, propanol-preferring: adhP.
- Trinitrotoluene <=> 4-Hydroxylamino-2,6-dinitrotoluene. Trinitrotoluene + 2 NADPH + 2 H+ <=> 4-Hydroxylamino-2,6-dinitrotoluene + 2 NADP+ + H2O (R08014, EC 1.-.-.-). Catalysed by N-ethylmaleimide reductase: SMWW4_v1c01310, nemA (SMWW4_v1c22310).
- Trinitrotoluene <=> 4-Hydroxylamino-2,6-dinitrotoluene. Trinitrotoluene + 2 NADH + 2 H+ <=> 4-Hydroxylamino-2,6-dinitrotoluene + 2 NAD+ + H2O (R08017, EC 1.-.-.-). Catalysed by N-ethylmaleimide reductase: SMWW4_v1c01310, nemA.
- Trinitrotoluene <=> 2-Hydroxylamino-4,6-dinitrotoluene. Trinitrotoluene + 2 NADH + 2 H+ <=> 2-Hydroxylamino-4,6-dinitrotoluene + 2 NAD+ + H2O (R08042, EC 1.-.-.-). Catalysed by N-ethylmaleimide reductase: SMWW4_v1c01310, nemA.
- 2-Fluorobenzoate <=> 2-Fluorocyclohexadiene-cis,cis-1,2-diol-1-carboxylate. 2-Fluorobenzoate + NADH + H+ + Oxygen <=> 2-Fluorocyclohexadiene-cis,cis-1,2-diol-1-carboxylate + NAD+ (R08100, EC 1.14.12.10). Catalysed by benzoate/toluate 1,2-dioxygenase subunit alpha: hcaE; benzoate/toluate 1,2-dioxygenase subunit beta: SMWW4_v1c30580; benzoate/toluate 1,2-dioxygenase reductase component: SMWW4_v1c30590.
- 2-Fluorobenzoate <=> 6-Fluorocyclohexadiene-cis,cis-1,2-diol-1-carboxylate. 2-Fluorobenzoate + NADH + H+ + Oxygen <=> 6-Fluorocyclohexadiene-cis,cis-1,2-diol-1-carboxylate + NAD+ (R08101, EC 1.14.12.10). Catalysed by benzoate/toluate 1,2-dioxygenase subunit alpha: hcaE; benzoate/toluate 1,2-dioxygenase subunit beta: SMWW4_v1c30580; benzoate/toluate 1,2-dioxygenase reductase component: SMWW4_v1c30590.
- 3-Fluorocatechol <=> 2-Fluoro-cis,cis-muconate. 3-Fluorocatechol + Oxygen <=> 2-Fluoro-cis,cis-muconate (R08114, EC 1.13.11.1). Catalysed by catechol 1,2-dioxygenase: catA.
- 5-Fluoromuconolactone <=> 2-Maleylacetate. 5-Fluoromuconolactone + H2O <=> 2-Maleylacetate + Hydrofluoric acid (R08120, EC 3.1.1.45). Catalysed by carboxymethylenebutenolidase: ysgA.
- 4-Fluorocatechol <=> 3-Fluoro-cis,cis-muconate. 4-Fluorocatechol + Oxygen <=> 3-Fluoro-cis,cis-muconate (R08115, EC 1.13.11.1). Catalysed by catechol 1,2-dioxygenase: catA.
- 3-Fluoro-cis,cis-muconate <=> 4-Fluoromuconolactone (R08116, EC 5.5.1.1). Catalysed by muconate cycloisomerase: SMWW4_v1c30540.
- 4-Fluoromuconolactone <=> 2-Maleylacetate. 4-Fluoromuconolactone + H2O <=> 2-Maleylacetate + Hydrofluoric acid (R08121, EC 3.1.1.45). Catalysed by carboxymethylenebutenolidase: ysgA.
- 3-Fluorobenzoate <=> 3-Fluorocyclohexadiene-cis,cis-1,2-diol-1-carboxylate. 3-Fluorobenzoate + NADH + Oxygen + H+ <=> 3-Fluorocyclohexadiene-cis,cis-1,2-diol-1-carboxylate + NAD+ (R08108, EC 1.14.12.10). Catalysed by benzoate/toluate 1,2-dioxygenase subunit alpha: hcaE; benzoate/toluate 1,2-dioxygenase subunit beta: SMWW4_v1c30580; benzoate/toluate 1,2-dioxygenase reductase component: SMWW4_v1c30590.
- 3-Fluorocyclohexadiene-cis,cis-1,2-diol-1-carboxylate <=> 3-Fluorocatechol. 3-Fluorocyclohexadiene-cis,cis-1,2-diol-1-carboxylate + NAD+ <=> 3-Fluorocatechol + NADH + CO2 + H+ (R08111, EC 1.3.1.25). Catalysed by dihydroxycyclohexadiene carboxylate dehydrogenase: SMWW4_v1c30600.
- 3-Fluorobenzoate <=> 5-Fluorocyclohexadiene-cis,cis-1,2-diol-1-carboxylate. 3-Fluorobenzoate + NADH + H+ + Oxygen <=> 5-Fluorocyclohexadiene-cis,cis-1,2-diol-1-carboxylate + NAD+ (R08109, EC 1.14.12.10). Catalysed by benzoate/toluate 1,2-dioxygenase subunit alpha: hcaE; benzoate/toluate 1,2-dioxygenase subunit beta: SMWW4_v1c30580; benzoate/toluate 1,2-dioxygenase reductase component: SMWW4_v1c30590.
- 5-Fluorocyclohexadiene-cis,cis-1,2-diol-1-carboxylate <=> 4-Fluorocatechol. 5-Fluorocyclohexadiene-cis,cis-1,2-diol-1-carboxylate + NAD+ <=> 4-Fluorocatechol + NADH + CO2 + H+ (R08112, EC 1.3.1.25). Catalysed by dihydroxycyclohexadiene carboxylate dehydrogenase: SMWW4_v1c30600.
- 4-Fluorobenzoate <=> 4-Fluorocyclohexadiene-cis,cis-1,2-diol-1-carboxylate. 4-Fluorobenzoate + NADH + H+ + Oxygen <=> 4-Fluorocyclohexadiene-cis,cis-1,2-diol-1-carboxylate + NAD+ (R08110, EC 1.14.12.10). Catalysed by benzoate/toluate 1,2-dioxygenase subunit alpha: hcaE; benzoate/toluate 1,2-dioxygenase subunit beta: SMWW4_v1c30580; benzoate/toluate 1,2-dioxygenase reductase component: SMWW4_v1c30590.
- 4-Fluorocyclohexadiene-cis,cis-1,2-diol-1-carboxylate <=> 4-Fluorocatechol. 4-Fluorocyclohexadiene-cis,cis-1,2-diol-1-carboxylate + NAD+ <=> 4-Fluorocatechol + NADH + CO2 + H+ (R08113, EC 1.3.1.25). Catalysed by dihydroxycyclohexadiene carboxylate dehydrogenase: SMWW4_v1c30600.
- L-Fucose <=> L-Fucono-1,5-lactone. L-Fucose + NAD+ <=> L-Fucono-1,5-lactone + NADH + H+ (R08926, EC 1.1.1.122). Catalysed by D-threo-aldose 1-dehydrogenase: SMWW4_v1c46380.
- L-Fucono-1,5-lactone <=> L-Fuconate. L-Fucono-1,5-lactone + H2O <=> L-Fuconate (R10689, EC 3.1.1.120). Catalysed by L-fucono-1,5-lactonase: SMWW4_v1c05970.
- L-Fuconate <=> 2-Dehydro-3-deoxy-L-fuconate. L-Fuconate <=> 2-Dehydro-3-deoxy-L-fuconate + H2O (R03688, EC 4.2.1.68). Catalysed by L-fuconate dehydratase: SMWW4_v1c05960.
- 2-Dehydro-3-deoxy-L-fuconate <=> 2,4-Diketo-3-deoxy-L-fuconate. 2-Dehydro-3-deoxy-L-fuconate + NAD+ <=> 2,4-Diketo-3-deoxy-L-fuconate + NADH + H+ (R10690, EC 1.1.1.434). Catalysed by 2-dehydro-3-deoxy-L-fuconate 4-dehydrogenase: ucpA (SMWW4_v1c05940).
- Tetrachlorocatechol <=> Tetrachloro-cis,cis-muconate. Tetrachlorocatechol + Oxygen <=> Tetrachloro-cis,cis-muconate (R09134, EC 1.13.11.1). Catalysed by catechol 1,2-dioxygenase: catA.
- 2,3,5-Trichlorodienelactone <=> 2,3,5-Trichloromaleylacetate. 2,3,5-Trichlorodienelactone + H2O <=> 2,3,5-Trichloromaleylacetate (R09136, EC 3.1.1.45). Catalysed by carboxymethylenebutenolidase: ysgA.
- 3-Chloro-2-methyldienelactone <=> 3-Chloro-2-methylmaleylacetate. 3-Chloro-2-methyldienelactone + H2O <=> 3-Chloro-2-methylmaleylacetate (R09220, EC 3.1.1.45). Catalysed by carboxymethylenebutenolidase: ysgA.
- 2-Chloro-5-methyl-cis-dienelactone <=> 2-Chloro-5-methylmaleylacetate. 2-Chloro-5-methyl-cis-dienelactone + H2O <=> 2-Chloro-5-methylmaleylacetate (R09222, EC 3.1.1.45). Catalysed by carboxymethylenebutenolidase: ysgA.
- Ethanol <=> Acetaldehyde. Ethanol + Ubiquinone <=> Acetaldehyde + Ubiquinol (R09479, EC 1.1.5.5). Catalysed by alcohol dehydrogenase (quinone), cytochrome c subunit: SMWW4_v1c21630.
- (R)-Lactate <=> Methylglyoxal. (R)-Lactate <=> Methylglyoxal + H2O (R09796, EC 4.2.1.130). Catalysed by D-lactate dehydratase / protein deglycase: hchA (SMWW4_v1c32350).
- 1D-chiro-Inositol <=> 1-Keto-D-chiro-inositol. 1D-chiro-Inositol + NAD+ <=> 1-Keto-D-chiro-inositol + NADH + H+ (R09951, EC 1.1.1.369). Catalysed by myo-inositol 2-dehydrogenase / D-chiro-inositol 1-dehydrogenase: SMWW4_v1c46090.
- 1-Keto-D-chiro-inositol <=> 2,4,6/3,5-Pentahydroxycyclohexanone (R09952, EC 5.3.99.11). Catalysed by 2-keto-myo-inositol isomerase: xylA (SMWW4_v1c46180).
- Methanesulfonic acid <=> Sulfite. Methanesulfonic acid + Reduced FMN + Oxygen <=> FMN + Sulfite + H2O + Formaldehyde (R10206, EC 1.14.14.34, 1.14.14.5). Catalysed by FMN reductase: ssuE (SMWW4_v1c17220); alkanesulfonate monooxygenase: ssuD (SMWW4_v1c17200), SMWW4_v1c31940.
- beta-L-Fucopyranose <=> L-Fucono-1,5-lactone. beta-L-Fucopyranose + NADP+ <=> L-Fucono-1,5-lactone + NADPH + H+ (R13105, EC 1.1.1.435). Catalysed by L-fucose dehydrogenase: SMWW4_v1c05980.
- 3,24-Dioxocholest-4-en-26-oyl-CoA <=> 3-Oxochol-4-en-24-oyl-CoA. 3,24-Dioxocholest-4-en-26-oyl-CoA + CoA <=> 3-Oxochol-4-en-24-oyl-CoA + Propanoyl-CoA (R13467, EC 2.3.1.16). Catalysed by acetyl-CoA acyltransferase: fadA, fadI.
- 3,22-Dioxochol-4-en-24-oyl-CoA <=> 3-Oxopregnene-20-carboxyl-CoA. 3,22-Dioxochol-4-en-24-oyl-CoA + CoA <=> 3-Oxopregnene-20-carboxyl-CoA + Acetyl-CoA (R13471, EC 2.3.1.16). Catalysed by acetyl-CoA acyltransferase: fadA, fadI.
- 3-[(3aS,4S,5R,7aS)-5-Hydroxy-7a-methyl-1-oxooctahydro-1H-inden-4-yl]-3-oxopropanoyl-CoA <=> (3aS,4S,5R,7aS)-5-Hydroxy-7a-methyl-1-oxooctahydro-1H-indene-4-carboxyl-CoA + Acetyl-CoA. 3-[(3aS,4S,5R,7aS)-5-Hydroxy-7a-methyl-1-oxooctahydro-1H-inden-4-yl]-3-oxopropanoyl-CoA + CoA <=> (3aS,4S,5R,7aS)-5-Hydroxy-7a-methyl-1-oxooctahydro-1H-indene-4-carboxyl-CoA + Acetyl-CoA (R13479, EC 2.3.1.16). Catalysed by acetyl-CoA acyltransferase: fadA, fadI.
- 9-Carboxy-6-methyl-3,7-dioxononanoyl-CoA <=> 7-Carboxy-4-methyl-5-oxoheptanoyl-CoA. 9-Carboxy-6-methyl-3,7-dioxononanoyl-CoA + CoA <=> 7-Carboxy-4-methyl-5-oxoheptanoyl-CoA + Acetyl-CoA (R13483, EC 2.3.1.16). Catalysed by acetyl-CoA acyltransferase: fadA, fadI.
- Guanidine <=> Carboxyguanidine. ATP + Guanidine + HCO3- <=> ADP + Orthophosphate + Carboxyguanidine (R13626, EC 6.3.4.26). Catalysed by urea/guanidine carboxylase: SMWW4_v1c13910.

## Other genes on the map
- SMWW4_v1c30370: RbsD/FucU transporter [K02431; EC 5.1.3.29]
- torC (SMWW4_v1c33310): trimethylamine N-oxide (TMAO) reductase I, cytochrome c-type subunit [K03532]
- fdx (SMWW4_v1c37260): [2Fe-2S] ferredoxin [K04755]
- SMWW4_v1c05210: alkanesulfonate monooxygenase [K17228; EC 1.14.14.35]

## Modules complete in this genome
- Pentose phosphate pathway (Pentose phosphate cycle) (M00004)
- Pentose phosphate pathway, oxidative phase, glucose-6P => ribulose-5P (M00006)
- Pentose phosphate pathway, non-oxidative phase, fructose-6P => ribose-5P (M00007)
- Entner-Doudoroff pathway, glucose-6P => glyceraldehyde-3P + pyruvate (M00008)
- Assimilatory sulfate reduction, sulfate => H2S (M00176)
- Homoprotocatechuate degradation, homoprotocatechuate => 2-oxohept-3-enedioate (M00533)
- Dissimilatory nitrate reduction, nitrate => ammonia (M00530)
- Benzoate degradation, benzoate => catechol / methylbenzoate => methylcatechol (M00551)
- Nicotinate degradation, nicotinate => fumarate (M00622)
- Catechol ortho-cleavage, catechol => 3-oxoadipate (M00568)
- Phosphate acetyltransferase-acetate kinase pathway, acetyl-CoA => acetate (M00579)
- CAM (Crassulacean acid metabolism), dark (M00168)
- Phenylacetate degradation, phenylaxetate => acetyl-CoA/succinyl-CoA (M00878)
- Methylcitrate cycle (M00982)
